One subsystem of AGORA2 Escherichia coli O104 H4 str 2009EL 2071, a genome-scale metabolic model of Escherichia coli O104 H4 str 2009EL 2071, version 2.01: 38 reactions and 70 genes.

- H2O + Salicin 6-phosphate → 2-(Hydroxymethyl)phenol + D-Glucose 6-phosphate in the cytosol. 6-phospho-beta-glucosidase (EC 3.2.1.86), encoded by WP_000078722.1 or O3O_RS13270 or WP_001387034.1 or O3O_RS26740 or WP_000643236.1 or WP_000012618.1 or O3O_RS05070 or WP_000110337.1.
- D-Glucose 6-phosphate ⇌ beta-D-glucose 6-phosphate in the cytosol. alpha-D-Glucose 6-phosphate ketol-isomerase (EC 5.3.1.9), encoded by WP_000789986.1 or O3O_RS25090.
- beta-D-glucose 6-phosphate ⇌ D-Fructose 6-phosphate in the cytosol. beta-D-Glucose 6-phosphate ketol-isomerase (EC 5.3.1.9), encoded by WP_000789986.1 or O3O_RS25090.
- ATP + D-Fructose 6-phosphate → ADP + D-Fructose 1,6-bisphosphate + H+ in the cytosol. Phosphofructokinase (EC 2.7.1.11), encoded by 1133853.3.2355_23.peg or 1133853.3.5131_22.peg.
- D-Fructose 1,6-bisphosphate ⇌ Dihydroxyacetone phosphate + Glyceraldehyde 3-phosphate in the cytosol. Fructose-Bisphosphate Aldolase (EC 4.1.2.13), encoded by 1133853.3.1003_5.peg or 1133853.3.1862_4.peg.
- Dihydroxyacetone phosphate ⇌ Glyceraldehyde 3-phosphate in the cytosol. Triose-Phosphate Isomerase (EC 5.3.1.1), encoded by 1133853.3.5128_45.peg.
- Glyceraldehyde 3-phosphate + NAD+ + phosphate ⇌ 3-Phospho-D-glyceroyl phosphate + H+ + NADH in the cytosol. Glyceraldehyde-3-Phosphate Dehydrogenase (EC 1.2.1.12, 1.2.1.59), encoded by 1133853.3.2770_11.peg.
- 3-Phospho-D-glyceroyl phosphate + H2O → 3-Phospho-D-glycerate + H+ + phosphate in the cytosol. Acylphosphatase (EC 3.6.1.7), encoded by O3O_RS17520.
- 3-Phospho-D-glycerate + ATP ⇌ 3-Phospho-D-glyceroyl phosphate + ADP in the cytosol. Phosphoglycerate Kinase (EC 2.7.2.3), encoded by 1133853.3.1002_30.peg.
- 3-Phospho-D-glyceroyl phosphate ⇌ 2,3-bisphosphonato-D-glycerate(5-) + H+ in the cytosol. Diphosphoglyceromutase (EC 5.4.2.4), encoded by O3O_RS09510.
- D-Glycerate 2-phosphate ⇌ 3-Phospho-D-glycerate in the cytosol. Phosphoglycerate Mutase (EC 5.4.2.1, 5.4.2.11, 5.4.2.12), encoded by 1133853.3.3784_33.peg or 1133853.3.4542_33.peg.
- D-Fructose 1,6-bisphosphate + H2O → D-Fructose 6-phosphate + phosphate in the cytosol. Fructose-Bisphosphatase (EC 3.1.3.11), encoded by 1133853.3.4748_8.peg or 1133853.3.5122_10.peg or 1133853.3.993_10.peg.
- D-Glucose 6-phosphate ⇌ D-Fructose 6-phosphate in the cytosol. Glucose-6-Phosphate Isomerase (EC 5.3.1.9), encoded by 1133853.3.5018_27.peg.
- beta D-Glucose 1-phosphate ⇌ beta-D-glucose 6-phosphate in the cytosol. phosphoglucomutase (EC 5.4.2.2), encoded by (O3O_RS14220 or WP_000775799.1) or (O3O_RS14220 or WP_000775799.1).
- D-Glucose 1-phosphate ⇌ D-Glucose 6-phosphate in the cytosol. Phosphoglucomutase (EC 5.4.2.2, 5.4.2.5, 5.4.2.8), encoded by (WP_000974363.1 or O3O_RS19320) or (WP_000775799.1 or O3O_RS14220).
- H2O + Salicin 6-phosphate → 2-(Hydroxymethyl)phenol + beta-D-glucose 6-phosphate in the cytosol. Salicin 6 phosphate glucohydrolase (EC 3.2.1.86), encoded by O3O_RS06120 or (WP_000110337.1 or O3O_RS05070 or WP_000012618.1 or WP_000643236.1 or O3O_RS26740 or WP_001387034.1 or O3O_RS13270 or WP_000078722.1) or (WP_000012618.1 or WP_000110337.1 or O3O_RS05070 or WP_000078722.1 or O3O_RS13270 or O3O_RS26740 or WP_000643236.1 or WP_001387034.1).
- Arbutin 6-phosphate + H2O → D-Glucose 6-phosphate + Hydroquinone in the cytosol. Arbutin 6-phosphate glucohydrolase (EC 3.2.1.86), encoded by WP_000078722.1 or O3O_RS13270 or WP_000643236.1 or O3O_RS26740 or WP_001387034.1 or WP_000012618.1 or WP_000110337.1 or O3O_RS05070.
- Arbutin 6-phosphate + H2O → beta-D-glucose 6-phosphate + Hydroquinone in the cytosol. Arbutin 6-phosphate glucohydrolase (EC 3.2.1.86), encoded by O3O_RS06120 or (WP_001387034.1 or WP_000643236.1 or O3O_RS26740 or WP_000078722.1 or O3O_RS13270 or WP_000012618.1 or O3O_RS05070 or WP_000110337.1) or (O3O_RS05070 or WP_000110337.1 or WP_000012618.1 or WP_001387034.1 or O3O_RS26740 or WP_000643236.1 or O3O_RS13270 or WP_000078722.1).
- alpha-D-Hexose 1-phosphate ⇌ alpha-D-Hexose 6-phosphate in the cytosol. alpha-D-Hexose 1-phosphate 1,6-phosphomutase, encoded by WP_000775799.1 or O3O_RS14220.
- Ethanol + NAD+ ⇌ Acetaldehyde + H+ + NADH in the cytosol. alcohol dehydrogenase (ethanol) (EC 1.1.1.1, 1.1.1.71), encoded by (WP_001386983.1 or O3O_RS00865 or WP_000061766.1 or O3O_RS29400 or O3O_RS21030 or WP_000737352.1 or O3O_RS23530 or O3O_RS25905 or O3O_RS14985 or O3O_RS13570) or (O3O_RS29400 or WP_000061766.1 or O3O_RS00865 or WP_001386983.1 or O3O_RS23530 or WP_000737352.1 or O3O_RS21030 or O3O_RS25905 or O3O_RS13570 or O3O_RS14985).
- Acetaldehyde + H2O + NAD+ → Acetate + 2 H+ + NADH in the cytosol. Aldehyde Dehydrogenase (Acetaldehyde, NAD) (EC 1.2.1.3, 1.2.1.5), encoded by WP_000115944.1 or WP_000183978.1 or WP_000153502.1 or WP_001075711.1.
- Acetate + ATP + CoA → Acetyl-CoA + AMP + Diphosphate in the cytosol. Acetyl Coenzyme A Synthetase (EC 6.2.1.1), encoded by WP_000078239.1 or O3O_RS24840.
- S-Acetyldihydrolipoamide + CoA ⇌ Acetyl-CoA + dihydrolipoamide in the cytosol. pyruvate dehydrogenase (dihydrolipoamide) reversible (EC 2.3.1.12), encoded by O3O_RS22135.
- dihydrolipoamide + NAD+ → H+ + lipoamide + NADH in the cytosol. pyruvate dehydrogenase (dihydrolipoamide dehydrogenase) (EC 1.8.1.4), encoded by O3O_RS22130 or O3O_RS22130 or O3O_RS21160.
- D-Glyceraldehyde + H2O + NAD+ → D-glycerate + 2 H+ + NADH in the cytosol. aldehyde dehydrogenase D glyceraldehyde NAD, encoded by WP_000153502.1 or WP_001075711.1 or WP_000115944.1 or WP_000183978.1.
- 6-Phospho-beta-D-glucosyl-(1,4)-D-glucose + H2O → D-Glucose 6-phosphate + D-glucose in the cytosol. 6-phospho-beta-glucosidase (EC 3.2.1.86), encoded by (WP_000110337.1 or O3O_RS05070 or WP_000012618.1 or WP_000643236.1 or O3O_RS26740 or WP_001387034.1 or O3O_RS13270 or WP_000078722.1) or (O3O_RS05070 or WP_000110337.1 or WP_000012618.1 or O3O_RS13270 or WP_000078722.1 or WP_001387034.1 or O3O_RS26740 or WP_000643236.1).
- beta D-glucose ⇌ D-glucose in the cytosol. aldose 1-epimerase (glucose), reversible (EC 5.1.3.3), encoded by (O3O_RS25890 or O3O_RS18970) or O3O_RS18955.
- ATP + D-glucose → ADP + D-Glucose 6-phosphate + H+ in the cytosol. Hexokinase (D-Glucose:ATP) (EC 2.7.1.1, 2.7.1.2), encoded by WP_000170346.1 or O3O_RS07670.
- D-Glycerate 2-phosphate ⇌ H2O + Phosphoenolpyruvate in the cytosol. Enolase (EC 4.2.1.11), encoded by 1133853.3.1163_3.peg.
- ADP + H+ + Phosphoenolpyruvate → ATP + Pyruvate in the cytosol. Pyruvate Kinase (EC 2.7.1.40), encoded by 1133853.3.2211_36.peg or 1133853.3.2453_36.peg.
- L-lactate + NAD+ ⇌ H+ + NADH + Pyruvate in the cytosol. L-Lactate Dehydrogenase (EC 1.1.1.27), encoded by O3O_RS00760 or O3O_RS00760.
- ATP + H2O + Pyruvate → AMP + 2 H+ + Phosphoenolpyruvate + phosphate in the cytosol. phosphoenolpyruvate synthase (EC 2.7.9.2), encoded by O3O_RS12160 or WP_000069375.1.
- ATP + D-Fructose 1-phosphate → ADP + D-Fructose 1,6-bisphosphate + H+ in the cytosol. fructose-1-phosphate kinase (EC 2.7.1.56), encoded by ((WP_000091263.1 or O3O_RS08885) and unknown gene) or (O3O_RS18965 or WP_000053415.1).
- D-Glucose 1-phosphate + H2O → D-glucose + phosphate in the cytosol. Glucose-1-phosphatase, irreversible, encoded by O3O_RS17345.
- ATP + D-Glucose 1-phosphate + H+ → ADP alpha-D-glucoside(2-) + Diphosphate in the cytosol. glucose-1-phosphate adenylyltransferase (EC 2.7.7.27), encoded by unknown gene and (O3O_RS01910 or WP_000253975.1).
- ATP + beta D-glucose → ADP + beta-D-glucose 6-phosphate + H+ in the cytosol. ATPD-glucose 6-phosphotransferase (EC 2.7.1.1), encoded by WP_000170346.1 or O3O_RS07670.
- 3-Phospho-D-erythronate ⇌ H2O + Phosphoenol-4-deoxy-3-tetrulosonate in the cytosol. 3-Phospho-D-erythronate hydro-lyase, encoded by WP_001255609.1 or O3O_RS08435.
- ATP + D-Tagatose 6-phosphate → ADP + H+ + D-Tagatose 1,6-biphosphate in the cytosol. Phosphofructokinase (EC 2.7.1.11), encoded by ((O3O_RS08885 or WP_000091263.1) and unknown gene) or O3O_RS25700 or (WP_000053415.1 or O3O_RS18965).

Subsystem: Glycolysis/gluconeogenesis